One subsystem of AGORA2 Thalassobacillus massiliensis TM 1, a genome-scale metabolic model of Thalassobacillus massiliensis TM 1, version 2.01: 155 reactions and 161 genes (part 1 of 2).

reaction | equation | compartment | EC | gene rule | PMID
1,2 diacylglycerol transport (extracellular to cytoplasm, n-C18:0) | 1,2-Diacyl-sn-glycerol (dioctadecanoyl, n-C18:0) [extracellular space] => 1,2-Diacyl-sn-glycerol (dioctadecanoyl, n-C18:0) [cytosol] | several | - | - | -
2-Hydroxyphenylacetate transport in via proton symport reversible | 2-Hydroxyphenylacetate [extracellular space] + proton [extracellular space] <=> 2-Hydroxyphenylacetate [cytosol] + proton [cytosol] | several | - | - | -
4-Hydroxybenzoate transport via proton symport | 4-hydroxybenzoate [extracellular space] + proton [extracellular space] <=> 4-hydroxybenzoate [cytosol] + proton [cytosol] | several | - | - | -
Acetoacetate Transport via Proton Symport | Acetoacetate [extracellular space] + proton [extracellular space] <=> Acetoacetate [cytosol] + proton [cytosol] | several | - | Thalassobacillus_massiliensis_TM_1.RAST.CDS.1226 | -
N-Acetyl-D-glucosamine transport via PEP:Pyr PTS | N-acetyl-D-glucosamine [extracellular space] + Phosphoenolpyruvate [cytosol] => N-acetyl-D-glucosamine 6-phosphate(2-) [cytosol] + Pyruvate [cytosol] | several | 2.7.1.69 | unknown gene and Thalassobacillus_massiliensis_TM_1.RAST.CDS.1059 and Thalassobacillus_massiliensis_TM_1.RAST.CDS.1788 and Thalassobacillus_massiliensis_TM_1.RAST.CDS.1788 | -
acetate transporter | Acetate [extracellular space] <=> Acetate [cytosol] | several | - | - | -
Adenosine Transport Cnt3 | Adenosine [extracellular space] + proton [extracellular space] <=> Adenosine [cytosol] + proton [cytosol] | several | - | Thalassobacillus_massiliensis_TM_1.RAST.CDS.2111 | -
Adenosylcobalamin transport via ABC system | Adenosylcobalamin [extracellular space] + ATP [cytosol] + Water [cytosol] => Adenosylcobalamin [cytosol] + ADP [cytosol] + proton [cytosol] + hydrogenphosphate [cytosol] | several | - | Thalassobacillus_massiliensis_TM_1.RAST.CDS.2422 and Thalassobacillus_massiliensis_TM_1.RAST.CDS.2423 and (Thalassobacillus_massiliensis_TM_1.RAST.CDS.2421 or Thalassobacillus_massiliensis_TM_1.RAST.CDS.2177) | -
L-alanyl-L-aspartate transport via ABC system | L-alanyl-L-aspartate [extracellular space] + ATP [cytosol] + Water [cytosol] => ADP [cytosol] + L-alanyl-L-aspartate [cytosol] + proton [cytosol] + hydrogenphosphate [cytosol] | several | - | (Thalassobacillus_massiliensis_TM_1.RAST.CDS.2321 or Thalassobacillus_massiliensis_TM_1.RAST.CDS.3161 or Thalassobacillus_massiliensis_TM_1.RAST.CDS.1085) or (Thalassobacillus_massiliensis_TM_1.RAST.CDS.3155 or Thalassobacillus_massiliensis_TM_1.RAST.CDS.2334 or Thalassobacillus_massiliensis_TM_1.RAST.CDS.2319) or (Thalassobacillus_massiliensis_TM_1.RAST.CDS.3156 or Thalassobacillus_massiliensis_TM_1.RAST.CDS.2320 or Thalassobacillus_massiliensis_TM_1.RAST.CDS.1084) or Thalassobacillus_massiliensis_TM_1.RAST.CDS.1086 or (Thalassobacillus_massiliensis_TM_1.RAST.CDS.2317 or Thalassobacillus_massiliensis_TM_1.RAST.CDS.3157) | -
L-alanyl-L-glutamine transport via ABC system | L-alanyl-L-glutamine [extracellular space] + ATP [cytosol] + Water [cytosol] => ADP [cytosol] + L-alanyl-L-glutamine [cytosol] + proton [cytosol] + hydrogenphosphate [cytosol] | several | - | (Thalassobacillus_massiliensis_TM_1.RAST.CDS.1085 or Thalassobacillus_massiliensis_TM_1.RAST.CDS.3161 or Thalassobacillus_massiliensis_TM_1.RAST.CDS.2321) or (Thalassobacillus_massiliensis_TM_1.RAST.CDS.3155 or Thalassobacillus_massiliensis_TM_1.RAST.CDS.2334 or Thalassobacillus_massiliensis_TM_1.RAST.CDS.2319) or (Thalassobacillus_massiliensis_TM_1.RAST.CDS.3156 or Thalassobacillus_massiliensis_TM_1.RAST.CDS.2320 or Thalassobacillus_massiliensis_TM_1.RAST.CDS.1084) or Thalassobacillus_massiliensis_TM_1.RAST.CDS.1086 or (Thalassobacillus_massiliensis_TM_1.RAST.CDS.3157 or Thalassobacillus_massiliensis_TM_1.RAST.CDS.2317) | -
L-alanyl-L-glutamate transport via ABC system | L-alanyl-L-glutamate [extracellular space] + ATP [cytosol] + Water [cytosol] => ADP [cytosol] + L-alanyl-L-glutamate [cytosol] + proton [cytosol] + hydrogenphosphate [cytosol] | several | - | (Thalassobacillus_massiliensis_TM_1.RAST.CDS.2321 or Thalassobacillus_massiliensis_TM_1.RAST.CDS.3161 or Thalassobacillus_massiliensis_TM_1.RAST.CDS.1085) or (Thalassobacillus_massiliensis_TM_1.RAST.CDS.2319 or Thalassobacillus_massiliensis_TM_1.RAST.CDS.2334 or Thalassobacillus_massiliensis_TM_1.RAST.CDS.3155) or (Thalassobacillus_massiliensis_TM_1.RAST.CDS.3156 or Thalassobacillus_massiliensis_TM_1.RAST.CDS.2320 or Thalassobacillus_massiliensis_TM_1.RAST.CDS.1084) or Thalassobacillus_massiliensis_TM_1.RAST.CDS.1086 or (Thalassobacillus_massiliensis_TM_1.RAST.CDS.3157 or Thalassobacillus_massiliensis_TM_1.RAST.CDS.2317) | -
L-alanylglycine transport via ABC system | L-alanylglycine [extracellular space] + ATP [cytosol] + Water [cytosol] => ADP [cytosol] + L-alanylglycine [cytosol] + proton [cytosol] + hydrogenphosphate [cytosol] | several | - | (Thalassobacillus_massiliensis_TM_1.RAST.CDS.2321 or Thalassobacillus_massiliensis_TM_1.RAST.CDS.3161 or Thalassobacillus_massiliensis_TM_1.RAST.CDS.1085) or (Thalassobacillus_massiliensis_TM_1.RAST.CDS.3155 or Thalassobacillus_massiliensis_TM_1.RAST.CDS.2334 or Thalassobacillus_massiliensis_TM_1.RAST.CDS.2319) or (Thalassobacillus_massiliensis_TM_1.RAST.CDS.3156 or Thalassobacillus_massiliensis_TM_1.RAST.CDS.1084 or Thalassobacillus_massiliensis_TM_1.RAST.CDS.2320) or Thalassobacillus_massiliensis_TM_1.RAST.CDS.1086 or (Thalassobacillus_massiliensis_TM_1.RAST.CDS.3157 or Thalassobacillus_massiliensis_TM_1.RAST.CDS.2317) | -
L-alanyl-L-histidine transport via ABC system | L-alanyl-L-histidine [extracellular space] + ATP [cytosol] + Water [cytosol] => ADP [cytosol] + L-alanyl-L-histidine [cytosol] + proton [cytosol] + hydrogenphosphate [cytosol] | several | - | (Thalassobacillus_massiliensis_TM_1.RAST.CDS.3161 or Thalassobacillus_massiliensis_TM_1.RAST.CDS.1085 or Thalassobacillus_massiliensis_TM_1.RAST.CDS.2321) or (Thalassobacillus_massiliensis_TM_1.RAST.CDS.2334 or Thalassobacillus_massiliensis_TM_1.RAST.CDS.3155 or Thalassobacillus_massiliensis_TM_1.RAST.CDS.2319) or (Thalassobacillus_massiliensis_TM_1.RAST.CDS.2320 or Thalassobacillus_massiliensis_TM_1.RAST.CDS.1084 or Thalassobacillus_massiliensis_TM_1.RAST.CDS.3156) or Thalassobacillus_massiliensis_TM_1.RAST.CDS.1086 or (Thalassobacillus_massiliensis_TM_1.RAST.CDS.3157 or Thalassobacillus_massiliensis_TM_1.RAST.CDS.2317) | -
L-alanyl-L-leucine transport via ABC system | L-alanyl-L-leucine [extracellular space] + ATP [cytosol] + Water [cytosol] => ADP [cytosol] + L-alanyl-L-leucine [cytosol] + proton [cytosol] + hydrogenphosphate [cytosol] | several | - | (Thalassobacillus_massiliensis_TM_1.RAST.CDS.1085 or Thalassobacillus_massiliensis_TM_1.RAST.CDS.3161 or Thalassobacillus_massiliensis_TM_1.RAST.CDS.2321) or (Thalassobacillus_massiliensis_TM_1.RAST.CDS.3155 or Thalassobacillus_massiliensis_TM_1.RAST.CDS.2334 or Thalassobacillus_massiliensis_TM_1.RAST.CDS.2319) or (Thalassobacillus_massiliensis_TM_1.RAST.CDS.3156 or Thalassobacillus_massiliensis_TM_1.RAST.CDS.1084 or Thalassobacillus_massiliensis_TM_1.RAST.CDS.2320) or Thalassobacillus_massiliensis_TM_1.RAST.CDS.1086 or (Thalassobacillus_massiliensis_TM_1.RAST.CDS.3157 or Thalassobacillus_massiliensis_TM_1.RAST.CDS.2317) | -
L-alanyl-L-threonine transport via ABC system | L-alanyl-L-threonine [extracellular space] + ATP [cytosol] + Water [cytosol] => ADP [cytosol] + L-alanyl-L-threonine [cytosol] + proton [cytosol] + hydrogenphosphate [cytosol] | several | - | (Thalassobacillus_massiliensis_TM_1.RAST.CDS.2321 or Thalassobacillus_massiliensis_TM_1.RAST.CDS.1085 or Thalassobacillus_massiliensis_TM_1.RAST.CDS.3161) or (Thalassobacillus_massiliensis_TM_1.RAST.CDS.3155 or Thalassobacillus_massiliensis_TM_1.RAST.CDS.2334 or Thalassobacillus_massiliensis_TM_1.RAST.CDS.2319) or (Thalassobacillus_massiliensis_TM_1.RAST.CDS.3156 or Thalassobacillus_massiliensis_TM_1.RAST.CDS.2320 or Thalassobacillus_massiliensis_TM_1.RAST.CDS.1084) or Thalassobacillus_massiliensis_TM_1.RAST.CDS.1086 or (Thalassobacillus_massiliensis_TM_1.RAST.CDS.3157 or Thalassobacillus_massiliensis_TM_1.RAST.CDS.2317) | -
Alanine-Sodium symporter | L-alanine [extracellular space] + Sodium [extracellular space] <=> L-alanine [cytosol] + Sodium [cytosol] | several | - | Thalassobacillus_massiliensis_TM_1.RAST.CDS.150 | -
Allatoin transport in via proton symport | Allantoin [extracellular space] + proton [extracellular space] <=> Allantoin [cytosol] + proton [cytosol] | several | - | Thalassobacillus_massiliensis_TM_1.RAST.CDS.3353 | -
arbutin transport via PEP:Pyr PTS | Arbutin [extracellular space] + Phosphoenolpyruvate [cytosol] => Arbutin 6-phosphate [cytosol] + Pyruvate [cytosol] | several | - | unknown genes and Thalassobacillus_massiliensis_TM_1.RAST.CDS.1059 | -
L-arabinose transport via ABC system | L-arabinose [extracellular space] + ATP [cytosol] + Water [cytosol] => ADP [cytosol] + L-arabinose [cytosol] + proton [cytosol] + hydrogenphosphate [cytosol] | several | 3.6.3.17 | ((Thalassobacillus_massiliensis_TM_1.RAST.CDS.2478 or Thalassobacillus_massiliensis_TM_1.RAST.CDS.1222 or Thalassobacillus_massiliensis_TM_1.RAST.CDS.2461 or Thalassobacillus_massiliensis_TM_1.RAST.CDS.1448) and (Thalassobacillus_massiliensis_TM_1.RAST.CDS.1221 or Thalassobacillus_massiliensis_TM_1.RAST.CDS.2462) and (Thalassobacillus_massiliensis_TM_1.RAST.CDS.2477 or Thalassobacillus_massiliensis_TM_1.RAST.CDS.1223 or Thalassobacillus_massiliensis_TM_1.RAST.CDS.2460)) or Thalassobacillus_massiliensis_TM_1.RAST.CDS.2198 | -
L arginine transport in via proton symport | L-arginine [extracellular space] + proton [extracellular space] => L-arginine [cytosol] + proton [cytosol] | several | - | - | -
Y+Lat2 Utilized Transport | L-arginine [extracellular space] + Ornithine [cytosol] <=> L-arginine [cytosol] + Ornithine [extracellular space] | several | - | Thalassobacillus_massiliensis_TM_1.RAST.CDS.1652 or Thalassobacillus_massiliensis_TM_1.RAST.CDS.1849 or Thalassobacillus_massiliensis_TM_1.RAST.CDS.1850 | -
arsenobetaine transport in via ABC system | Arsenobetaine [extracellular space] + ATP [cytosol] + Water [cytosol] => ADP [cytosol] + Arsenobetaine [cytosol] + proton [cytosol] + hydrogenphosphate [cytosol] | several | - | Thalassobacillus_massiliensis_TM_1.RAST.CDS.2222 and Thalassobacillus_massiliensis_TM_1.RAST.CDS.2221 and (Thalassobacillus_massiliensis_TM_1.RAST.CDS.1018 or Thalassobacillus_massiliensis_TM_1.RAST.CDS.793) | -
arsenobetaine transport in via proton symport | Arsenobetaine [extracellular space] + proton [extracellular space] <=> Arsenobetaine [cytosol] + proton [cytosol] | several | - | Thalassobacillus_massiliensis_TM_1.RAST.CDS.730 or Thalassobacillus_massiliensis_TM_1.RAST.CDS.646 or Thalassobacillus_massiliensis_TM_1.RAST.CDS.257 or Thalassobacillus_massiliensis_TM_1.RAST.CDS.3026 or Thalassobacillus_massiliensis_TM_1.RAST.CDS.2628 | -
L-asparagine reversible transport via proton symport | L-asparagine [extracellular space] + proton [extracellular space] <=> L-asparagine [cytosol] + proton [cytosol] | several | - | - | -
arsenite transport via diffusion | arsenite [extracellular space] <=> arsenite [cytosol] | several | - | Thalassobacillus_massiliensis_TM_1.RAST.CDS.2143 | -
Arsenate transport via permease | arsenate [extracellular space] <=> arsenate [cytosol] | several | - | Thalassobacillus_massiliensis_TM_1.RAST.CDS.2143 | -
Transport of (R)-3-hydroxybutanoate [extraorganism-cytosol](passive) | (R)-3-hydroxybutyrate [extracellular space] <=> (R)-3-hydroxybutyrate [cytosol] | several | - | Thalassobacillus_massiliensis_TM_1.RAST.CDS.666 or Thalassobacillus_massiliensis_TM_1.RAST.CDS.1324 | -
Biotin transport via ABC system | ATP [cytosol] + Biotin [extracellular space] + Water [cytosol] => ADP [cytosol] + Biotin [cytosol] + proton [cytosol] + hydrogenphosphate [cytosol] | several | - | Thalassobacillus_massiliensis_TM_1.RAST.CDS.430 or Thalassobacillus_massiliensis_TM_1.RAST.CDS.2749 | -
butanesulfonate transport via ABC system | ATP [cytosol] + butanesulfonate [extracellular space] + Water [cytosol] => ADP [cytosol] + butanesulfonate [cytosol] + proton [cytosol] + hydrogenphosphate [cytosol] | several | - | Thalassobacillus_massiliensis_TM_1.RAST.CDS.662 and Thalassobacillus_massiliensis_TM_1.RAST.CDS.660 and unknown gene | -
Butyrate Transport via Proton Symport, Reversible | Butyrate [extracellular space] + proton [extracellular space] <=> Butyrate [cytosol] + proton [cytosol] | several | - | Thalassobacillus_massiliensis_TM_1.RAST.CDS.1226 | -
Benzamide transport via proton symport | Benzamide [extracellular space] + proton [extracellular space] <=> Benzamide [cytosol] + proton [cytosol] | several | - | - | -
beta-glucuronidase reaction product export Benzoate | benzoate [cytosol] => benzoate [extracellular space] | several | - | - | -
Calcium transport via proton antiport, irreversible | calcium(2+) [extracellular space] + proton [cytosol] => calcium(2+) [cytosol] + proton [extracellular space] | several | - | - | -
Cob(1)alamin transport via ABC system | ATP [cytosol] + Cob(I)alamin [extracellular space] + Water [cytosol] => ADP [cytosol] + Cob(I)alamin [cytosol] + proton [cytosol] + hydrogenphosphate [cytosol] | several | 3.6.3.33 | Thalassobacillus_massiliensis_TM_1.RAST.CDS.2422 and unknown gene and Thalassobacillus_massiliensis_TM_1.RAST.CDS.2423 and (Thalassobacillus_massiliensis_TM_1.RAST.CDS.2421 or Thalassobacillus_massiliensis_TM_1.RAST.CDS.2177) | -
Cob(II)alamin transport via ABC system | ATP [cytosol] + Cob(II)alamin [extracellular space] + Water [cytosol] => ADP [cytosol] + Cob(II)alamin [cytosol] + proton [cytosol] + hydrogenphosphate [cytosol] | several | - | (Thalassobacillus_massiliensis_TM_1.RAST.CDS.2421 or Thalassobacillus_massiliensis_TM_1.RAST.CDS.2177) and Thalassobacillus_massiliensis_TM_1.RAST.CDS.2423 and Thalassobacillus_massiliensis_TM_1.RAST.CDS.2422 | -
cadmium transport out via ABC system | ATP [cytosol] + Cadmium [cytosol] + Water [cytosol] => ADP [cytosol] + Cadmium [extracellular space] + proton [cytosol] + hydrogenphosphate [cytosol] | several | 3.6.3.3, 3.6.3.46 | Thalassobacillus_massiliensis_TM_1.RAST.CDS.520 or Thalassobacillus_massiliensis_TM_1.RAST.CDS.1138 or Thalassobacillus_massiliensis_TM_1.RAST.CDS.2676 or Thalassobacillus_massiliensis_TM_1.RAST.CDS.1006 | -
cadmium transport out via antiport, reversible | Cadmium [cytosol] + proton [extracellular space] + potassium [extracellular space] <=> Cadmium [extracellular space] + proton [cytosol] + potassium [cytosol] | several | - | Thalassobacillus_massiliensis_TM_1.RAST.CDS.283 | -
potassium transport via uniport reversible (facilitated diffusion) | potassium [extracellular space] <=> potassium [cytosol] | several | - | - | -
potassium proton antiporter irreversible | proton [extracellular space] + potassium [cytosol] => proton [cytosol] + potassium [extracellular space] | several | - | (Thalassobacillus_massiliensis_TM_1.RAST.CDS.1929 or Thalassobacillus_massiliensis_TM_1.RAST.CDS.2152 or Thalassobacillus_massiliensis_TM_1.RAST.CDS.2953 or Thalassobacillus_massiliensis_TM_1.RAST.CDS.1931) or (Thalassobacillus_massiliensis_TM_1.RAST.CDS.3014 or Thalassobacillus_massiliensis_TM_1.RAST.CDS.1928) | -
Zinc transport out via antiport | proton [extracellular space] + potassium [extracellular space] + Zinc [cytosol] <=> proton [cytosol] + potassium [cytosol] + Zinc [extracellular space] | several | - | Thalassobacillus_massiliensis_TM_1.RAST.CDS.283 | -
zinc transport via ABC system | ATP [cytosol] + Water [cytosol] + Zinc [extracellular space] => ADP [cytosol] + proton [cytosol] + hydrogenphosphate [cytosol] + Zinc [cytosol] | several | 3.6.3.5 | Thalassobacillus_massiliensis_TM_1.RAST.CDS.516 and Thalassobacillus_massiliensis_TM_1.RAST.CDS.514 and Thalassobacillus_massiliensis_TM_1.RAST.CDS.517 | -
L-cysteinylglycine transport via ABC system | ATP [cytosol] + L-cysteinylglycine [extracellular space] + Water [cytosol] => ADP [cytosol] + L-cysteinylglycine [cytosol] + proton [cytosol] + hydrogenphosphate [cytosol] | several | - | (Thalassobacillus_massiliensis_TM_1.RAST.CDS.2321 or Thalassobacillus_massiliensis_TM_1.RAST.CDS.3161 or Thalassobacillus_massiliensis_TM_1.RAST.CDS.1085) or (Thalassobacillus_massiliensis_TM_1.RAST.CDS.2319 or Thalassobacillus_massiliensis_TM_1.RAST.CDS.3155 or Thalassobacillus_massiliensis_TM_1.RAST.CDS.2334) or (Thalassobacillus_massiliensis_TM_1.RAST.CDS.3156 or Thalassobacillus_massiliensis_TM_1.RAST.CDS.2320 or Thalassobacillus_massiliensis_TM_1.RAST.CDS.1084) or Thalassobacillus_massiliensis_TM_1.RAST.CDS.1086 or (Thalassobacillus_massiliensis_TM_1.RAST.CDS.2317 or Thalassobacillus_massiliensis_TM_1.RAST.CDS.3157) | -
choline transport via proton symport, reversible | Choline [extracellular space] + proton [extracellular space] <=> Choline [cytosol] + proton [cytosol] | several | - | Thalassobacillus_massiliensis_TM_1.RAST.CDS.2699 or Thalassobacillus_massiliensis_TM_1.RAST.CDS.642 or Thalassobacillus_massiliensis_TM_1.RAST.CDS.497 or Thalassobacillus_massiliensis_TM_1.RAST.CDS.1687 | -
CO2 Transporter via Diffusion | Carbon dioxide [extracellular space] <=> Carbon dioxide [cytosol] | several | - | - | -
cobalt transport in/out via permease (no H+) | Co2+ [cytosol] <=> Co2+ [extracellular space] | several | - | Thalassobacillus_massiliensis_TM_1.RAST.CDS.2936 | -
chromate transport out via proton antiport | chromate [cytosol] + proton [extracellular space] <=> chromate [extracellular space] + proton [cytosol] | several | - | Thalassobacillus_massiliensis_TM_1.RAST.CDS.651 | -
cytosine transport in via proton symport | cytosine [extracellular space] + proton [extracellular space] => cytosine [cytosol] + proton [cytosol] | several | - | (unknown gene and Thalassobacillus_massiliensis_TM_1.RAST.CDS.2497) or Thalassobacillus_massiliensis_TM_1.RAST.CDS.3353 | -
Crotono-betaine ABC transport | ATP [cytosol] + crotonobetaine [extracellular space] + Water [cytosol] => ADP [cytosol] + crotonobetaine [cytosol] + proton [cytosol] + hydrogenphosphate [cytosol] | several | - | Thalassobacillus_massiliensis_TM_1.RAST.CDS.2222 and Thalassobacillus_massiliensis_TM_1.RAST.CDS.2221 and (Thalassobacillus_massiliensis_TM_1.RAST.CDS.793 or Thalassobacillus_massiliensis_TM_1.RAST.CDS.1018) | -
Cytidine Transport in via Proton Symport, Reversible | Cytidine [extracellular space] + proton [extracellular space] <=> Cytidine [cytosol] + proton [cytosol] | several | - | Thalassobacillus_massiliensis_TM_1.RAST.CDS.2111 | -
deoxyadenosine transport in via proton symport reversible | 2-deoxyadenosine [extracellular space] + proton [extracellular space] <=> 2-deoxyadenosine [cytosol] + proton [cytosol] | several | - | unknown gene and Thalassobacillus_massiliensis_TM_1.RAST.CDS.2111 | -
M-diaminopimelic acid ABC transport | meso-2,6-Diaminoheptanedioate [extracellular space] + ATP [cytosol] + Water [cytosol] => meso-2,6-Diaminoheptanedioate [cytosol] + ADP [cytosol] + proton [cytosol] + hydrogenphosphate [cytosol] | several | - | - | -
deoxycytidine transport in via proton symport reversible | Deoxycytidine [extracellular space] + proton [extracellular space] <=> Deoxycytidine [cytosol] + proton [cytosol] | several | - | Thalassobacillus_massiliensis_TM_1.RAST.CDS.2111 | -
2-dehydro-3-deoxy-D-gluconate transport via proton symport, reversible | 2-Dehydro-3-deoxy-D-gluconate [extracellular space] + proton [extracellular space] <=> 2-Dehydro-3-deoxy-D-gluconate [cytosol] + proton [cytosol] | several | - | Thalassobacillus_massiliensis_TM_1.RAST.CDS.1465 | -
Dextrin uptake via ABC transporter | ATP [cytosol] + Dextrin [extracellular space] + Water [cytosol] => ADP [cytosol] + Dextrin [cytosol] + proton [cytosol] + hydrogenphosphate [cytosol] | several | - | - | -
deoxyguanosine transport in via proton symport | Deoxyguanosine [extracellular space] + proton [extracellular space] => Deoxyguanosine [cytosol] + proton [cytosol] | several | - | Thalassobacillus_massiliensis_TM_1.RAST.CDS.2111 | -
deoxyinosine transport in via proton symport | Deoxyinosine [extracellular space] + proton [extracellular space] => Deoxyinosine [cytosol] + proton [cytosol] | several | - | Thalassobacillus_massiliensis_TM_1.RAST.CDS.2111 | -
deoxyuridine transport in via proton symport | Deoxyuridine [extracellular space] + proton [extracellular space] => Deoxyuridine [cytosol] + proton [cytosol] | several | - | Thalassobacillus_massiliensis_TM_1.RAST.CDS.2111 | -
Ethanolamine transport in via proton symport | Ethanolamine [extracellular space] + proton [extracellular space] => Ethanolamine [cytosol] + proton [cytosol] | several | - | Thalassobacillus_massiliensis_TM_1.RAST.CDS.1906 | -
ethanesulfonate transport via ABC system | ATP [cytosol] + ethanesulfonate [extracellular space] + Water [cytosol] => ADP [cytosol] + ethanesulfonate [cytosol] + proton [cytosol] + hydrogenphosphate [cytosol] | several | - | Thalassobacillus_massiliensis_TM_1.RAST.CDS.660 and unknown gene and Thalassobacillus_massiliensis_TM_1.RAST.CDS.662 | -
iron (II) transport via ABC system | ATP [cytosol] + Fe2+ [extracellular space] + Water [cytosol] => ADP [cytosol] + Fe2+ [cytosol] + proton [cytosol] + hydrogenphosphate [cytosol] | several | - | - | -
iron (III) transport via ABC system | ATP [cytosol] + Fe3+ [extracellular space] + Water [cytosol] => ADP [cytosol] + Fe3+ [cytosol] + proton [cytosol] + hydrogenphosphate [cytosol] | several | 3.6.3.30 | - | -
Ferrichrome transport via ABC module | ATP [cytosol] + Ferrichrome [extracellular space] + Water [cytosol] => ADP [cytosol] + Ferrichrome [cytosol] + proton [cytosol] + hydrogenphosphate [cytosol] | several | - | unknown genes and Thalassobacillus_massiliensis_TM_1.RAST.CDS.2565 | -
formate transport via diffusion | Formate [extracellular space] <=> Formate [cytosol] | several | - | - | -
D-fructose transport via PEP:Pyr PTS | D-Fructose [extracellular space] + Phosphoenolpyruvate [cytosol] => D-Fructose 1-phosphate [cytosol] + Pyruvate [cytosol] | several | - | Thalassobacillus_massiliensis_TM_1.RAST.CDS.1059 and unknown gene and Thalassobacillus_massiliensis_TM_1.RAST.CDS.1057 and (Thalassobacillus_massiliensis_TM_1.RAST.CDS.3295 or Thalassobacillus_massiliensis_TM_1.RAST.CDS.1057) and (Thalassobacillus_massiliensis_TM_1.RAST.CDS.1057 or Thalassobacillus_massiliensis_TM_1.RAST.CDS.3295) | -
fumarate reversible transport via symport | Fumarate [extracellular space] + proton [extracellular space] <=> Fumarate [cytosol] + proton [cytosol] | several | - | Thalassobacillus_massiliensis_TM_1.RAST.CDS.1667 or Thalassobacillus_massiliensis_TM_1.RAST.CDS.1287 or Thalassobacillus_massiliensis_TM_1.RAST.CDS.2405 or Thalassobacillus_massiliensis_TM_1.RAST.CDS.1284 or Thalassobacillus_massiliensis_TM_1.RAST.CDS.585 or Thalassobacillus_massiliensis_TM_1.RAST.CDS.1381 | -
Galactitol transport via PEP:Pyr PTS | galactitol [extracellular space] + Phosphoenolpyruvate [cytosol] => Galactitol 1-phosphate [cytosol] + Pyruvate [cytosol] | several | - | unknown genes and Thalassobacillus_massiliensis_TM_1.RAST.CDS.1059 and unknown gene | -
D-glucosamine transport via PEP:Pyr PTS | D-Glucosamine [extracellular space] + Phosphoenolpyruvate [cytosol] => D-Glucosamine 6-phosphate [cytosol] + Pyruvate [cytosol] | several | - | unknown gene and Thalassobacillus_massiliensis_TM_1.RAST.CDS.1059 | -
gbbtn[c] ABC transport | ATP [cytosol] + gamma-butyrobetaine [extracellular space] + Water [cytosol] => ADP [cytosol] + gamma-butyrobetaine [cytosol] + proton [cytosol] + hydrogenphosphate [cytosol] | several | - | (Thalassobacillus_massiliensis_TM_1.RAST.CDS.1018 or Thalassobacillus_massiliensis_TM_1.RAST.CDS.793) and Thalassobacillus_massiliensis_TM_1.RAST.CDS.2222 and Thalassobacillus_massiliensis_TM_1.RAST.CDS.2221 | -
D-glucose transport via ABC system | ATP [cytosol] + D-glucose [extracellular space] + Water [cytosol] => ADP [cytosol] + D-glucose [cytosol] + proton [cytosol] + hydrogenphosphate [cytosol] | several | 3.6.3.17 | ((Thalassobacillus_massiliensis_TM_1.RAST.CDS.1223 or Thalassobacillus_massiliensis_TM_1.RAST.CDS.2477 or Thalassobacillus_massiliensis_TM_1.RAST.CDS.2460) and (Thalassobacillus_massiliensis_TM_1.RAST.CDS.2462 or Thalassobacillus_massiliensis_TM_1.RAST.CDS.1221) and (Thalassobacillus_massiliensis_TM_1.RAST.CDS.1448 or Thalassobacillus_massiliensis_TM_1.RAST.CDS.2461 or Thalassobacillus_massiliensis_TM_1.RAST.CDS.1222 or Thalassobacillus_massiliensis_TM_1.RAST.CDS.2478)) or Thalassobacillus_massiliensis_TM_1.RAST.CDS.2198 | -
D-glucose transport via PEP:Pyr PTS | D-glucose [extracellular space] + Phosphoenolpyruvate [cytosol] => D-Glucose 6-phosphate [cytosol] + Pyruvate [cytosol] | several | - | ((Thalassobacillus_massiliensis_TM_1.RAST.CDS.1704 or Thalassobacillus_massiliensis_TM_1.RAST.CDS.397) and Thalassobacillus_massiliensis_TM_1.RAST.CDS.397 and Thalassobacillus_massiliensis_TM_1.RAST.CDS.397) or ((Thalassobacillus_massiliensis_TM_1.RAST.CDS.1704 or Thalassobacillus_massiliensis_TM_1.RAST.CDS.397) and Thalassobacillus_massiliensis_TM_1.RAST.CDS.397 and unknown gene and Thalassobacillus_massiliensis_TM_1.RAST.CDS.1059 and Thalassobacillus_massiliensis_TM_1.RAST.CDS.397) | -
L-glutamine transport via ABC system | ATP [cytosol] + L-glutamine [extracellular space] + Water [cytosol] => ADP [cytosol] + L-glutamine [cytosol] + proton [cytosol] + hydrogenphosphate [cytosol] | several | 3.6.3.21 | unknown gene and Thalassobacillus_massiliensis_TM_1.RAST.CDS.3963 and Thalassobacillus_massiliensis_TM_1.RAST.CDS.598 | -
L-glutamate transport via proton symport, reversible | L-glutamate [extracellular space] + proton [extracellular space] <=> L-glutamate [cytosol] + proton [cytosol] | several | - | Thalassobacillus_massiliensis_TM_1.RAST.CDS.1225 or Thalassobacillus_massiliensis_TM_1.RAST.CDS.2884 or Thalassobacillus_massiliensis_TM_1.RAST.CDS.1346 | -
Glycyl-L-asparagine transport via ABC system | ATP [cytosol] + Glycyl-L-asparagine [extracellular space] + Water [cytosol] => ADP [cytosol] + Glycyl-L-asparagine [cytosol] + proton [cytosol] + hydrogenphosphate [cytosol] | several | - | (Thalassobacillus_massiliensis_TM_1.RAST.CDS.3161 or Thalassobacillus_massiliensis_TM_1.RAST.CDS.1085 or Thalassobacillus_massiliensis_TM_1.RAST.CDS.2321) or (Thalassobacillus_massiliensis_TM_1.RAST.CDS.2319 or Thalassobacillus_massiliensis_TM_1.RAST.CDS.3155 or Thalassobacillus_massiliensis_TM_1.RAST.CDS.2334) or (Thalassobacillus_massiliensis_TM_1.RAST.CDS.3156 or Thalassobacillus_massiliensis_TM_1.RAST.CDS.2320 or Thalassobacillus_massiliensis_TM_1.RAST.CDS.1084) or Thalassobacillus_massiliensis_TM_1.RAST.CDS.1086 or (Thalassobacillus_massiliensis_TM_1.RAST.CDS.2317 or Thalassobacillus_massiliensis_TM_1.RAST.CDS.3157) | -
Glycyl-L-aspartate transport via ABC system | ATP [cytosol] + Glycyl-L-aspartate [extracellular space] + Water [cytosol] => ADP [cytosol] + Glycyl-L-aspartate [cytosol] + proton [cytosol] + hydrogenphosphate [cytosol] | several | - | (Thalassobacillus_massiliensis_TM_1.RAST.CDS.3161 or Thalassobacillus_massiliensis_TM_1.RAST.CDS.1085 or Thalassobacillus_massiliensis_TM_1.RAST.CDS.2321) or (Thalassobacillus_massiliensis_TM_1.RAST.CDS.3155 or Thalassobacillus_massiliensis_TM_1.RAST.CDS.2334 or Thalassobacillus_massiliensis_TM_1.RAST.CDS.2319) or (Thalassobacillus_massiliensis_TM_1.RAST.CDS.1084 or Thalassobacillus_massiliensis_TM_1.RAST.CDS.2320 or Thalassobacillus_massiliensis_TM_1.RAST.CDS.3156) or Thalassobacillus_massiliensis_TM_1.RAST.CDS.1086 or (Thalassobacillus_massiliensis_TM_1.RAST.CDS.3157 or Thalassobacillus_massiliensis_TM_1.RAST.CDS.2317) | -
Glycine betaine transport via ABC system | ATP [cytosol] + glycine betaine [extracellular space] + Water [cytosol] => ADP [cytosol] + glycine betaine [cytosol] + proton [cytosol] + hydrogenphosphate [cytosol] | several | - | ((Thalassobacillus_massiliensis_TM_1.RAST.CDS.793 or Thalassobacillus_massiliensis_TM_1.RAST.CDS.1018) and Thalassobacillus_massiliensis_TM_1.RAST.CDS.2222 and Thalassobacillus_massiliensis_TM_1.RAST.CDS.2221) or Thalassobacillus_massiliensis_TM_1.RAST.CDS.3413 or Thalassobacillus_massiliensis_TM_1.RAST.CDS.3414 or Thalassobacillus_massiliensis_TM_1.RAST.CDS.2221 | -
Glycine betaine transport via proton symport, reversible | glycine betaine [extracellular space] + proton [extracellular space] <=> glycine betaine [cytosol] + proton [cytosol] | several | - | Thalassobacillus_massiliensis_TM_1.RAST.CDS.730 or Thalassobacillus_massiliensis_TM_1.RAST.CDS.646 or Thalassobacillus_massiliensis_TM_1.RAST.CDS.257 or Thalassobacillus_massiliensis_TM_1.RAST.CDS.3026 or Thalassobacillus_massiliensis_TM_1.RAST.CDS.2628 | -
sn-Glycerol 3-phosphate transport via ABC system | ATP [cytosol] + Glycerol 3-phosphate [extracellular space] + Water [cytosol] => ADP [cytosol] + Glycerol 3-phosphate [cytosol] + proton [cytosol] + hydrogenphosphate [cytosol] | several | 3.6.3.20 | Thalassobacillus_massiliensis_TM_1.RAST.CDS.3302 | -
Gly-Cys ABC transporter | ATP [cytosol] + Gly-Cys [extracellular space] + Water [cytosol] => ADP [cytosol] + Gly-Cys [cytosol] + proton [cytosol] + hydrogenphosphate [cytosol] | several | - | (Thalassobacillus_massiliensis_TM_1.RAST.CDS.3161 or Thalassobacillus_massiliensis_TM_1.RAST.CDS.1085 or Thalassobacillus_massiliensis_TM_1.RAST.CDS.2321) or (Thalassobacillus_massiliensis_TM_1.RAST.CDS.2334 or Thalassobacillus_massiliensis_TM_1.RAST.CDS.3155 or Thalassobacillus_massiliensis_TM_1.RAST.CDS.2319) or (Thalassobacillus_massiliensis_TM_1.RAST.CDS.3156 or Thalassobacillus_massiliensis_TM_1.RAST.CDS.2320 or Thalassobacillus_massiliensis_TM_1.RAST.CDS.1084) or Thalassobacillus_massiliensis_TM_1.RAST.CDS.1086 or (Thalassobacillus_massiliensis_TM_1.RAST.CDS.3157 or Thalassobacillus_massiliensis_TM_1.RAST.CDS.2317) | -

Subsystem: Transport, extracellular